One subsystem of AGORA2 Staphylococcus aureus CA 347, a genome-scale metabolic model of Staphylococcus aureus CA 347, version 2.01: 11 reactions and 12 genes.

- D-Erythrose 4-phosphate + H2O + Phosphoenolpyruvate → 2-Dehydro-3-deoxy-D-arabino-heptonate 7-phosphate + phosphate in the cytosol. 3-deoxy-D-arabino-heptulosonate 7-phosphate synthetase (EC 4.1.2.15), encoded by unknown genes and CA347_RS08965.
- 2-Dehydro-3-deoxy-D-arabino-heptonate 7-phosphate → 3-Dehydroquinate + phosphate in the cytosol. 3-dehydroquinate synthase (EC 4.2.3.4), encoded by CA347_RS07215.
- 3-Dehydroquinate → 3-Dehydroshikimate + H2O in the cytosol. 3-dehydroquinate dehydratase, irreversible (EC 4.2.1.10), encoded by CA347_RS04205.
- 3-Dehydroshikimate + H+ + NADPH ⇌ NADP+ + Shikimate in the cytosol. shikimate dehydrogenase (EC 1.1.1.25), encoded by CA347_RS08215.
- ATP + Shikimate → ADP + H+ + Shikimate 5-phosphate in the cytosol. shikimate kinase (EC 2.7.1.71), encoded by 1323661.3.1506_1.peg.
- Phosphoenolpyruvate + Shikimate 5-phosphate ⇌ 5-O-(1-Carboxyvinyl)-3-phosphoshikimate + phosphate in the cytosol. 3-phosphoshikimate 1-carboxyvinyltransferase (EC 2.5.1.19), encoded by 1323661.3.1370_6.peg.
- 5-O-(1-Carboxyvinyl)-3-phosphoshikimate → chorismate + phosphate in the cytosol. chorismate synthase (EC 4.2.3.5), encoded by 1323661.3.1372_9.peg.
- chorismate → Prephenate in the cytosol. chorismate mutase (EC 5.4.99.5), encoded by 1323661.3.1698_10.peg.
- L-Arogenate + Oxaloacetate ⇌ L-aspartate + Prephenate in the cytosol. L-arogenate:2-oxoglutarate aminotransferase (EC 2.6.1.57), encoded by 1323661.3.116_21.peg or 1323661.3.1955_21.peg or 1323661.3.717_17.peg.
- H+ + Prephenate → CO2 + H2O + keto-phenylpyruvate in the cytosol. prephenate dehydratase (EC 4.2.1.51), encoded by 1323661.3.1934_13.peg.
- 2-Oxoglutarate + L-phenylalanine ⇌ L-glutamate + keto-phenylpyruvate in the cytosol. Phenylalanine Transaminase (EC 2.6.1.1, 2.6.1.42, 2.6.1.5, 2.6.1.57, 2.6.1.58, 2.6.1.9), encoded by 1323661.3.116_21.peg or 1323661.3.1955_21.peg or 1323661.3.717_17.peg.

Genes: 1323661.3.1698_10.peg, 1323661.3.1372_9.peg, CA347_RS08965, CA347_RS07215, CA347_RS04205, 1323661.3.116_21.peg, 1323661.3.1955_21.peg, 1323661.3.717_17.peg, 1323661.3.1934_13.peg, 1323661.3.1370_6.peg, CA347_RS08215, 1323661.3.1506_1.peg

Subsystem: Phenylalanine metabolism